One subsystem of output_orthofinder_from_ec042 (PaulineGHG/aucomana), a genome-scale metabolic model of an organism or community that the file does not name: 5 reactions and 5 genes.

1. Glucokinase
   D-glucopyranose + ATP => D-glucopyranose 6-phosphate + ADP + H+  (cytosol)
   Genes: c2927

2. phosphoglucomutase
   α-D-glucopyranose 1-phosphate <=> D-glucopyranose 6-phosphate  (cytosol)
   Genes: c0775

3. maltodextrin phosphorylase
   a glycogen + phosphate => an α-limit dextrin + α-D-glucopyranose 1-phosphate  (cytosol)
   Genes: (c4215) or (c4194)

4. 4-alpha-glucanotransferase
   an α-limit dextrin => a debranched α-limit dextrin  (cytosol)
   Genes: c4193

5. maltodextrin phosphorylase
   a debranched α-limit dextrin + phosphate => α-D-glucopyranose 1-phosphate  (cytosol)
   Genes: (c4215) or (c4194)

Subsystem: glycogen degradation II